Path2Models BMID000000140945: Lysine degradation
Organism: Streptococcus pyogenes M1 GAS
3 reactions and 3 genes.
The model assigns no subsystems; reactions are grouped by the KEGG pathway of their KEGG reaction, so a group may be only a fragment of its pathway. Arrows are two-way because the pipeline did not curate directions.

1. Acetyl-CoA:acetyl-CoA C-acetyltransferase (MNXR341_i), EC 2.3.1.16, 2.3.1.9
   CoA + acetoacetyl-CoA(4-) <=> 2 acetyl-CoA(4-)  (intracellular)
   Genes: SPy_0140 or SPy_1637
   KEGG R00238

2. R04313 (MNXR59624_i), EC 3.4.-.-
   2 H2O + Protein N6,N6,N6-trimethyl-L-lysine <=> N(6),N(6),N(6)-trimethyl-L-lysine + 2 protein polypeptide chain  (intracellular)
   Genes: SPy_2066
   KEGG R04313

3. (S)-3-Hydroxybutanoyl-CoA hydro-lyase (MNXR1863_i), EC 4.2.1.-, 4.2.1.116, 4.2.1.17, 4.2.1.55
   H2O + crotonoyl-CoA(4-) <=> (S)-3-hydroxybutanoyl-CoA(4-)  (intracellular)
   KEGG R03026

Genes: SPy_0140, SPy_1637, SPy_2066